AGORA2 Lactobacillus johnsonii FI9785: Heme synthesis
Organism: Lactobacillus johnsonii FI9785
6 reactions.
Reactions are grouped by the subsystem they have in other AGORA2 strains.

1. Ferrochelatase, Cytosol (FCLTc)
   Fe2+ + Protoporphyrin → 2 proton + Protoheme  (cytoplasm)

2. glutamate-1-semialdehyde aminotransferase (G1SAT), EC 5.4.3.8
   L-Glutamate 1-semialdehyde ⇌ 5-Amino-4-oxopentanoate  (cytoplasm)

3. Porphobilinogen Synthase (PPBNGS), EC 4.2.1.24
   2 5-Amino-4-oxopentanoate → 2 Water + proton + Porphobilinogen  (cytoplasm)

4. Hydroxymethylbilane Synthase (HMBS), EC 2.5.1.61, 4.3.1.8
   Water + 4 Porphobilinogen → Hydroxymethylbilane + 4 Ammonium  (cytoplasm)

5. Uroporphyrinogen-Iii Synthase (UPP3S), EC 4.2.1.75
   Hydroxymethylbilane → Water + Uroporphyrinogen III  (cytoplasm)

6. Uroporphyrinogen Decarboxylase (Uroporphyrinogen Iii) (UPPDC1), EC 4.1.1.37
   4 proton + Uroporphyrinogen III → 4 Carbon dioxide + Coproporphyrinogen III  (cytoplasm)